Thiamine metabolism - Mycolicibacterium smegmatis INHR2
KEGG pathway msh00730
Organism: Mycolicibacterium smegmatis INHR2 (Prokaryotes > Bacteria > Actinomycetota > Mycolicibacterium)
The steps and any description are KEGG's general ones. This genome's genes are matched to them by orthology.
Class: Metabolism > Metabolism of cofactors and vitamins

Thiamine biosynthesis, prokaryotes, AIR (+ DXP/glycine) => TMP/TPP (module M00895, partly present):
1. Sulfur-carrier protein => Adenylyl-[sulfur-carrier protein]. Reaction R07459. No gene is listed for this step.
2. Adenylyl-[sulfur-carrier protein] => Thiocarboxy-[sulfur-carrier protein]. Reaction R07461. No gene is listed for this step.
3. New starting compound: Glycine => Iminoglycine. Glycine + Oxygen <=> Iminoglycine + Hydrogen peroxide (R07463, EC 1.4.3.19). Catalysed by glycine oxidase: LI98_03930.
4. 1-Deoxy-D-xylulose 5-phosphate + Iminoglycine + Thiocarboxy-[sulfur-carrier protein] => 2-[(2R,5Z)-2-Carboxy-4-methylthiazol-5(2H)-ylidene]ethyl phosphate. 1-Deoxy-D-xylulose 5-phosphate + Iminoglycine + Thiocarboxy-[sulfur-carrier protein] <=> 2-[(2R,5Z)-2-Carboxy-4-methylthiazol-5(2H)-ylidene]ethyl phosphate + Sulfur-carrier protein + 2 H2O (R10247, EC 2.8.1.10). Catalysed by thiazole synthase: thiG (LI98_03940).
5. 2-[(2R,5Z)-2-Carboxy-4-methylthiazol-5(2H)-ylidene]ethyl phosphate => 2-(2-Carboxy-4-methylthiazol-5-yl)ethyl phosphate. Reaction R09977. No gene is listed for this step.
6. New starting compound: Aminoimidazole ribotide => 4-Amino-2-methyl-5-(phosphooxymethyl)pyrimidine. Aminoimidazole ribotide + S-Adenosyl-L-methionine <=> 4-Amino-2-methyl-5-(phosphooxymethyl)pyrimidine + 5'-Deoxyadenosine + L-Methionine + Formate + CO (R03472, EC 4.1.99.17). Catalysed by phosphomethylpyrimidine synthase: LI98_00750, LI98_04110.
7. 4-Amino-2-methyl-5-(phosphooxymethyl)pyrimidine => 4-Amino-5-hydroxymethyl-2-methylpyrimidine diphosphate. ATP + 4-Amino-2-methyl-5-(phosphooxymethyl)pyrimidine <=> ADP + 4-Amino-5-hydroxymethyl-2-methylpyrimidine diphosphate (R04509, EC 2.7.4.7). Catalysed by hydroxymethylpyrimidine/phosphomethylpyrimidine kinase: LI98_04105.
8. 4-Amino-5-hydroxymethyl-2-methylpyrimidine diphosphate + 2-(2-Carboxy-4-methylthiazol-5-yl)ethyl phosphate => Thiamin monophosphate. 4-Amino-5-hydroxymethyl-2-methylpyrimidine diphosphate + 2-(2-Carboxy-4-methylthiazol-5-yl)ethyl phosphate <=> Thiamin monophosphate + Diphosphate + CO2 (R10712, EC 2.5.1.3). Catalysed by thiamine-phosphate pyrophosphorylase: LI98_03925.
9. Thiamin monophosphate => Thiamin diphosphate. ATP + Thiamin monophosphate <=> ADP + Thiamin diphosphate (R00617, EC 2.7.4.16). Catalysed by thiamine-monophosphate kinase: LI98_11930.

Thiamine salvage pathway, HMP/HET => TMP (module M00899, partly present):
1. 5-(2-Hydroxyethyl)-4-methylthiazole => 4-Methyl-5-(2-phosphooxyethyl)thiazole. Reaction R04448. No gene is listed for this step.
2. New starting compound: 4-Amino-5-hydroxymethyl-2-methylpyrimidine => 4-Amino-2-methyl-5-(phosphooxymethyl)pyrimidine. ATP + 4-Amino-5-hydroxymethyl-2-methylpyrimidine <=> ADP + 4-Amino-2-methyl-5-(phosphooxymethyl)pyrimidine (R03471, EC 2.7.1.49). Catalysed by hydroxymethylpyrimidine/phosphomethylpyrimidine kinase: LI98_04105.
3. 4-Amino-2-methyl-5-(phosphooxymethyl)pyrimidine => 4-Amino-5-hydroxymethyl-2-methylpyrimidine diphosphate. Reaction R04509 (LI98_04105), as in step 7 of module M00895.
4. 4-Amino-5-hydroxymethyl-2-methylpyrimidine diphosphate + 4-Methyl-5-(2-phosphooxyethyl)thiazole => Thiamin monophosphate. 4-Amino-5-hydroxymethyl-2-methylpyrimidine diphosphate + 4-Methyl-5-(2-phosphooxyethyl)thiazole <=> Diphosphate + Thiamin monophosphate (R03223, EC 2.5.1.3). Catalysed by thiamine-phosphate pyrophosphorylase: LI98_03925.

Further reactions:
Thiamin monophosphate => Thiamine. Thiamin monophosphate + H2O <=> Thiamine + Orthophosphate (R02135, EC 3.1.3.1, 3.1.3.100). Catalysed by alkaline phosphatase: LI98_05015, LI98_11405; ribosome biogenesis GTPase / thiamine phosphate phosphatase: LI98_09430.
Thiamin diphosphate => Thiamin monophosphate. Thiamin diphosphate + H2O <=> Thiamin monophosphate + Orthophosphate (R00615, EC 3.6.1.-). Catalysed by ribosome biogenesis GTPase / thiamine phosphate phosphatase: LI98_09430.
Thiamin diphosphate => Thiamin triphosphate. Thiamin diphosphate + ADP <=> Thiamin triphosphate + AMP (R11319, EC 2.7.4.3). Catalysed by adenylate kinase: LI98_07415.
Thiamine => 4-Amino-5-hydroxymethyl-2-methylpyrimidine + 5-(2-Hydroxyethyl)-4-methylthiazole. Thiamine + H2O <=> 4-Amino-5-hydroxymethyl-2-methylpyrimidine + 5-(2-Hydroxyethyl)-4-methylthiazole + H+ (R02133, EC 3.5.99.2). Catalysed by thiaminase (transcriptional activator TenA): LI98_17315.
4-Amino-5-aminomethyl-2-methylpyrimidine => 4-Amino-5-hydroxymethyl-2-methylpyrimidine. 4-Amino-5-aminomethyl-2-methylpyrimidine + H2O <=> 4-Amino-5-hydroxymethyl-2-methylpyrimidine + Ammonia (R09993, EC 3.5.99.2). Catalysed by thiaminase (transcriptional activator TenA): LI98_17315.
D-Glyceraldehyde 3-phosphate + Pyruvate => 1-Deoxy-D-xylulose 5-phosphate. Pyruvate + D-Glyceraldehyde 3-phosphate <=> 1-Deoxy-D-xylulose 5-phosphate + CO2 (R05636, EC 2.2.1.7). Catalysed by 1-deoxy-D-xylulose-5-phosphate synthase: LI98_13810.
[Enzyme]-cysteine + L-Cysteine => [Enzyme]-S-sulfanylcysteine. [Enzyme]-cysteine + L-Cysteine <=> [Enzyme]-S-sulfanylcysteine + L-Alanine (R07460, EC 2.8.1.7). Catalysed by cysteine desulfurase: LI98_06190, LI98_11725.
